One subsystem of KBase model GCF_000014705.1, a genome-scale metabolic model of Shewanella frigidimarina NCIMB 400: 4 reactions and 5 genes.
The model file names no subsystems; reactions are grouped by the subsystem or pathway that their identifiers have in BiGG, VMH, KEGG or MetaCyc, so a group may be only a fragment of its pathway.

1. AMP,sulfite:thioredoxin-disulfide oxidoreductase(adenosine-5'-phosphosulfate-forming), EC 1.8.4.10
   APS + trdrd -> AMP + H+ + Sulfite + trdox  (cytosol)
   Genes: SFRI_RS10760 and SFRI_RS16470
   KEGG R07176

2. thiosulfate:cyanide sulfurtranserase, EC 2.8.1.1
   HCN + H2S2O3 <-> H+ + Sulfite + Thiocyanate  (cytosol)
   Genes: glpE [SFRI_RS20255]
   KEGG R01931

3. hydrogen-sulfide:NADP+ oxidoreductase, EC 1.8.1.2, 1.8.2.2
   3 H2O + 3 NADP + H2S <-> 3 NADPH + 3 H+ + Sulfite  (cytosol)
   Genes: cysI [SFRI_RS16475] and SFRI_RS16480
   KEGG R00858

4. adenosine 3',5'-bisphosphate,sulfite:oxidized-thioredoxin oxidoreductase (3'-phosphoadenosine-5'-phosphosulfate -forming), EC 1.8.4.8
   3-phosphoadenylylsulfate + trdrd -> Adenosine 3-5-bisphosphate + H+ + Sulfite + trdox  (cytosol)
   Genes: SFRI_RS10760 and SFRI_RS16470
   KEGG R02021

Subsystem: Sulfur metabolism